HepG2model_modified (SysBioChalmers/EnzymeConstrained_humanModels): Glycosphingolipid metabolism
Organism: an organism or community that the file does not name
15 reactions and 49 genes.

1. HMR_0787, EC 3.2.1.45
   glucosylceramide pool + H2O → ceramide pool + glucose  (lysosome)
   Genes: GBA or SAPCD1

2. HMR_0794, EC 3.1.6.2
   dehydroepiandrosterone sulfate + H2O → dehydroepiandrosterone + sulfate  (cytosol)
   Genes: STS

3. HMR_0797, EC 3.1.4.12
   H2O + SM pool → ceramide pool + phosphocholine  (lysosome)
   Genes: SMPD2 or SMPD4 or SMPD1

4. Beta-N-Acetylhexosaminidase (HMR_0808), EC 3.2.1.52
   globoside + H2O → globotriaosylceramide + N-acetylgalactosamine  (lysosome)
   Genes: HEXB or HEXDC or HEXA

5. HMR_0804, EC 3.2.1.52
   globotriaosylceramide + H2O → galactose + LacCer pool  (lysosome)
   Genes: HEXB or HEXDC or HEXA

6. HMR_0832, EC 3.2.1.23
   GM1 + H2O → galactose + GM2  (lysosome)
   Genes: GLB1

7. HMR 0835 (HMR_0835)
   GM2 + GM2A → GM2A-GM2  (lysosome)
   Genes: GM2A

8. Beta-N-Acetylhexosaminidase (HMR_0836), EC 3.2.1.52
   GM2A-GM2 + H2O → GM2A + GM3 + N-acetylgalactosamine  (lysosome)
   Genes: HEXB or HEXDC or HEXA

9. HMR_0826, EC 3.2.1.18
   GM3 + H2O → LacCer pool + N-acetylneuraminate  (lysosome)
   Genes: NEU3 or NEU4 or NEU1

10. HMR_0920, EC 2.4.1.45
   ceramide pool + UDP-galactose → D-galactosyl-N-acylsphingosine + UDP  (Golgi apparatus)
   Genes: UGT8

11. HMR_0925, EC 2.4.1.-
   D-galactosyl-N-acylsphingosine + UDP-galactose → digalactosylceramide + UDP  (Golgi apparatus)
   Genes: GLT8D1 or B4GALT7 or PIGV or PIGB or POMGNT1 or B4GALT1 or UGGT2 or B4GALT2 or B4GALT6 or PIGZ or B4GALT4 or STT3A or UGGT1 or B4GALNT3 or PIGM or OGT or B4GALT5 or B4GALT3 or B3GALNT2 or POGLUT1 or STT3B or B3GNT2 or FUT10 or B3GNTL1 or B3GNT8 or B3GNT3 or B4GALNT4 or B3GALTL [B3GLCT] or FUT11 or B3GNT9

12. HMR_0924, EC 2.4.1.-
   D-galactosyl-N-acylsphingosine + UDP-galactose → digalactosylceramide + UDP  (cytosol)
   Genes: GLT8D1 or B4GALT7 or PIGV or PIGB or POMGNT1 or B4GALT1 or UGGT2 or B4GALT2 or B4GALT6 or PIGZ or B4GALT4 or STT3A or UGGT1 or B4GALNT3 or PIGM or OGT or B4GALT5 or B4GALT3 or B3GALNT2 or POGLUT1 or STT3B or B3GNT2 or FUT10 or B3GNTL1 or B3GNT8 or B3GNT3 or B4GALNT4 or B3GALTL [B3GLCT] or FUT11 or B3GNT9

13. HMR_0926, EC 2.4.1.-
   glucosylceramide pool + UDP-galactose → LacCer pool + UDP  (cytosol)
   Genes: GLT8D1 or B4GALT7 or PIGV or PIGB or POMGNT1 or B4GALT1 or UGGT2 or B4GALT2 or B4GALT6 or PIGZ or B4GALT4 or STT3A or UGGT1 or B4GALNT3 or PIGM or OGT or B4GALT5 or B4GALT3 or B3GALNT2 or POGLUT1 or STT3B or B3GNT2 or FUT10 or B3GNTL1 or B3GNT8 or B3GNT3 or B4GALNT4 or B3GALTL [B3GLCT] or FUT11 or B3GNT9

14. HMR_0790, EC 3.1.6.8
   H2O + sulfatide → D-galactosyl-N-acylsphingosine + sulfate  (lysosome)
   Genes: ARSD or ARSA or ARSE

15. HMR_0792, EC 2.8.2.11
   D-galactosyl-N-acylsphingosine + PAPS → PAP + sulfatide  (lysosome)
   Genes: GAL3ST1